One subsystem of SRR9222072.asm1 (Gibbons-Lab/2021_microbiome_course_data), a genome-scale metabolic model of an organism or community that the file does not name: 181 reactions and 119 genes (part 2 of 2).
The model file names no subsystems; reactions are grouped by the subsystem or pathway that their identifiers have in BiGG, VMH, KEGG or MetaCyc, so a group may be only a fragment of its pathway.

96. Nitrogen exchange, diffusion (periplasm)
   Nitrogen [periplasm] <=> Nitrogen [cytosol]
   MetaNetX MNXR101799

97. Ammonia transport out via proton antiport
   H+ [periplasm] + Ammonium [cytosol] => H+ [cytosol] + Ammonium [periplasm]
   Genes: k79_101_32

98. NMN permease (periplasm)
   NMN [periplasm] => NMN [cytosol]
   Genes: k79_115_2
   Rhea 28482, 28483; MetaNetX MNXR101972

99. Nitrate transport via ABC system (periplasm), EC 3.6.3.26
   ATP [cytosol] + H2O [cytosol] + Nitrate [periplasm] => ADP [cytosol] + H+ [cytosol] + Nitrate [cytosol] + Phosphate [cytosol]
   Genes: k79_116_41 or k79_37_58 or (k79_116_41 and k79_37_58) or (k79_37_57 and k79_37_58) or (k79_116_41 and k79_37_57 and k79_37_58)
   Rhea 13181, 13182; MetaNetX MNXR101991

100. Ornithine transport via ABC system (periplasm), EC 3.6.3.21
   ATP [cytosol] + H2O [cytosol] + Ornithine [periplasm] => ADP [cytosol] + H+ [cytosol] + Ornithine [cytosol] + Phosphate [cytosol]
   Genes: k79_106_10 or k79_29_29 or (k79_106_10 and k79_118_48) or (k79_106_10 and k79_2_5) or (k79_106_10 and k79_118_50 and k79_50_9)
   Rhea 29883, 29884; MetaNetX MNXR102222

101. Phosphatidate transport via ABC system (n-C12:0, periplasm)
   ATP [cytosol] + H2O [cytosol] + 1,2-didodecanoyl-sn-glycerol 3-phosphate [cytosol] => ADP [cytosol] + H+ [cytosol] + 1,2-didodecanoyl-sn-glycerol 3-phosphate [periplasm] + Phosphate [cytosol]
   Genes: k79_27_11
   MetaNetX MNXR102304

102. Phosphatidate transport via ABC system (n-C14:0, periplasm)
   ATP [cytosol] + H2O [cytosol] + 1,2-ditetradecanoyl-sn-glycerol 3-phosphate [cytosol] => ADP [cytosol] + H+ [cytosol] + 1,2-ditetradecanoyl-sn-glycerol 3-phosphate [periplasm] + Phosphate [cytosol]
   Genes: k79_27_11
   MetaNetX MNXR102305

103. Phosphatidate transport via ABC system (n-C14:1, periplasm)
   ATP [cytosol] + H2O [cytosol] + 1,2-ditetradec-7-enoyl-sn-glycerol 3-phosphate [cytosol] => ADP [cytosol] + H+ [cytosol] + 1,2-ditetradec-7-enoyl-sn-glycerol 3-phosphate [periplasm] + Phosphate [cytosol]
   Genes: k79_27_11
   MetaNetX MNXR102306

104. Phosphatidate transport via ABC system (n-C16:0, periplasm)
   ATP [cytosol] + H2O [cytosol] + 1,2-dihexadecanoyl-sn-glycerol 3-phosphate [cytosol] => ADP [cytosol] + H+ [cytosol] + 1,2-dihexadecanoyl-sn-glycerol 3-phosphate [periplasm] + Phosphate [cytosol]
   Genes: k79_27_11
   MetaNetX MNXR102307

105. Phosphatidate transport via ABC system (n-C16:1, periplasm)
   ATP [cytosol] + H2O [cytosol] + 1,2-dihexadec-9-enoyl-sn-glycerol 3-phosphate [cytosol] => ADP [cytosol] + H+ [cytosol] + 1,2-dihexadec-9-enoyl-sn-glycerol 3-phosphate [periplasm] + Phosphate [cytosol]
   Genes: k79_27_11
   MetaNetX MNXR102308

106. Phosphatidate transport via ABC system (n-C18:0, periplasm)
   ATP [cytosol] + H2O [cytosol] + 1,2-dioctadecanoyl-sn-glycerol 3-phosphate [cytosol] => ADP [cytosol] + H+ [cytosol] + 1,2-dioctadecanoyl-sn-glycerol 3-phosphate [periplasm] + Phosphate [cytosol]
   Genes: k79_27_11
   MetaNetX MNXR102309

107. Phosphatidate transport via ABC system (n-C18:1, periplasm)
   ATP [cytosol] + H2O [cytosol] + 1,2-dioctadec-11-enoyl-sn-glycerol 3-phosphate [cytosol] => ADP [cytosol] + H+ [cytosol] + 1,2-dioctadec-11-enoyl-sn-glycerol 3-phosphate [periplasm] + Phosphate [cytosol]
   Genes: k79_27_11
   MetaNetX MNXR102310

108. Phosphatidylethanolamine transport via ABC system (n-C12:0, periplasm)
   ATP [cytosol] + H2O [cytosol] + Phosphatidylethanolamine (didodecanoyl, n-C12:0) [cytosol] => ADP [cytosol] + H+ [cytosol] + Phosphatidylethanolamine (didodecanoyl, n-C12:0) [periplasm] + Phosphate [cytosol]
   Genes: k79_27_11
   MetaNetX MNXR102441

109. Phosphatidylethanolamine transport via ABC system (n-C14:1, periplasm)
   ATP [cytosol] + H2O [cytosol] + Phosphatidylethanolamine (ditetradec-7-enoyl, n-C14:1) [cytosol] => ADP [cytosol] + H+ [cytosol] + Phosphatidylethanolamine (ditetradec-7-enoyl, n-C14:1) [periplasm] + Phosphate [cytosol]
   Genes: k79_27_11
   MetaNetX MNXR102443

110. Phosphatidylethanolamine transport via ABC system (n-C16:1, periplasm)
   ATP [cytosol] + H2O [cytosol] + Phosphatidylethanolamine (dihexadec-9enoyl, n-C16:1) [cytosol] => ADP [cytosol] + H+ [cytosol] + Phosphatidylethanolamine (dihexadec-9enoyl, n-C16:1) [periplasm] + Phosphate [cytosol]
   Genes: k79_27_11
   MetaNetX MNXR102445

111. Phosphatidylglycerol transport via ABC system (n-C12:0, periplasm)
   ATP [cytosol] + H2O [cytosol] + Phosphatidylglycerol (didodecanoyl, n-C12:0) [cytosol] => ADP [cytosol] + H+ [cytosol] + Phosphatidylglycerol (didodecanoyl, n-C12:0) [periplasm] + Phosphate [cytosol]
   Genes: k79_27_11
   MetaNetX MNXR102516

112. Phosphatidylglycerol transport via ABC system (n-C14:0, periplasm)
   ATP [cytosol] + H2O [cytosol] + Phosphatidylglycerol (ditetradecanoyl, n-C14:0) [cytosol] => ADP [cytosol] + H+ [cytosol] + Phosphatidylglycerol (ditetradecanoyl, n-C14:0) [periplasm] + Phosphate [cytosol]
   Genes: k79_27_11
   MetaNetX MNXR102517

113. Phosphatidylglycerol transport via ABC system (n-C14:1, periplasm)
   ATP [cytosol] + H2O [cytosol] + Phosphatidylglycerol (ditetradec-7-enoyl, n-C14:1) [cytosol] => ADP [cytosol] + H+ [cytosol] + Phosphatidylglycerol (ditetradec-7-enoyl, n-C14:1) [periplasm] + Phosphate [cytosol]
   Genes: k79_27_11
   MetaNetX MNXR102518

114. Phosphatidylglycerol transport via ABC system (n-C16:0, periplasm)
   ATP [cytosol] + H2O [cytosol] + Phosphatidylglycerol (dihexadecanoyl, n-C16:0) [cytosol] => ADP [cytosol] + H+ [cytosol] + Phosphatidylglycerol (dihexadecanoyl, n-C16:0) [periplasm] + Phosphate [cytosol]
   Genes: k79_27_11
   MetaNetX MNXR102519

115. Phosphatidylglycerol transport via ABC system (n-C16:1, periplasm)
   ATP [cytosol] + H2O [cytosol] + Phosphatidylglycerol (dihexadec-9-enoyl, n-C16:1) [cytosol] => ADP [cytosol] + H+ [cytosol] + Phosphatidylglycerol (dihexadec-9-enoyl, n-C16:1) [periplasm] + Phosphate [cytosol]
   Genes: k79_27_11
   MetaNetX MNXR102520

116. Phosphatidylglycerol transport via ABC system (n-C18:0, periplasm)
   ATP [cytosol] + H2O [cytosol] + Phosphatidylglycerol (dioctadecanoyl, n-C18:0) [cytosol] => ADP [cytosol] + H+ [cytosol] + Phosphatidylglycerol (dioctadecanoyl, n-C18:0) [periplasm] + Phosphate [cytosol]
   Genes: k79_27_11
   MetaNetX MNXR102521

117. Phosphatidylglycerol transport via ABC system (n-C18:1, periplasm)
   ATP [cytosol] + H2O [cytosol] + Phosphatidylglycerol (dioctadec-11-enoyl, n-C18:1) [cytosol] => ADP [cytosol] + H+ [cytosol] + Phosphatidylglycerol (dioctadec-11-enoyl, n-C18:1) [periplasm] + Phosphate [cytosol]
   Genes: k79_27_11
   MetaNetX MNXR102524

118. Phosphatidylglycerophosphate transport via ABC system (n-C12:0, periplasm)
   ATP [cytosol] + H2O [cytosol] + Phosphatidylglycerophosphate (didodecanoyl, n-C12:0) [cytosol] => ADP [cytosol] + H+ [cytosol] + Phosphatidylglycerophosphate (didodecanoyl, n-C12:0) [periplasm] + Phosphate [cytosol]
   Genes: k79_27_11
   MetaNetX MNXR102550

119. Phosphatidylglycerophosphate transport via ABC system (n-C14:0, periplasm)
   ATP [cytosol] + H2O [cytosol] + Phosphatidylglycerophosphate (ditetradecanoyl, n-C14:0) [cytosol] => ADP [cytosol] + H+ [cytosol] + Phosphatidylglycerophosphate (ditetradecanoyl, n-C14:0) [periplasm] + Phosphate [cytosol]
   Genes: k79_27_11
   MetaNetX MNXR102551

120. Phosphatidylglycerophosphate transport via ABC system (n-C14:1, periplasm)
   ATP [cytosol] + H2O [cytosol] + Phosphatidylglycerophosphate (ditetradec-7-enoyl, n-C14:1) [cytosol] => ADP [cytosol] + H+ [cytosol] + Phosphatidylglycerophosphate (ditetradec-7-enoyl, n-C14:1) [periplasm] + Phosphate [cytosol]
   Genes: k79_27_11
   MetaNetX MNXR102552

121. Phosphatidylglycerophosphate transport via ABC system (n-C16:0, periplasm)
   ATP [cytosol] + H2O [cytosol] + Phosphatidylglycerophosphate (dihexadecanoyl, n-C16:0) [cytosol] => ADP [cytosol] + H+ [cytosol] + Phosphatidylglycerophosphate (dihexadecanoyl, n-C16:0) [periplasm] + Phosphate [cytosol]
   Genes: k79_27_11
   MetaNetX MNXR102553

122. Phosphatidylglycerophosphate transport via ABC system (n-C16:1, periplasm)
   ATP [cytosol] + H2O [cytosol] + Phosphatidylglycerophosphate (dihexadec-9-enoyl, n-C16:1) [cytosol] => ADP [cytosol] + H+ [cytosol] + Phosphatidylglycerophosphate (dihexadec-9-enoyl, n-C16:1) [periplasm] + Phosphate [cytosol]
   Genes: k79_27_11
   MetaNetX MNXR102554

123. Phosphatidylglycerophosphate transport via ABC system (n-C18:0, periplasm)
   ATP [cytosol] + H2O [cytosol] + Phosphatidylglycerophosphate (dioctadecanoyl, n-C18:0) [cytosol] => ADP [cytosol] + H+ [cytosol] + Phosphatidylglycerophosphate (dioctadecanoyl, n-C18:0) [periplasm] + Phosphate [cytosol]
   Genes: k79_27_11
   MetaNetX MNXR102555

124. Phosphatidylglycerophosphate transport via ABC system (n-C18:1, periplasm)
   ATP [cytosol] + H2O [cytosol] + Phosphatidylglycerophosphate (dioctadec-11-enoyl, n-C18:1) [cytosol] => ADP [cytosol] + H+ [cytosol] + Phosphatidylglycerophosphate (dioctadec-11-enoyl, n-C18:1) [periplasm] + Phosphate [cytosol]
   Genes: k79_27_11
   MetaNetX MNXR102558

125. Phosphate transport in via three Na+ symporter (periplasm)
   3 Sodium [periplasm] + Phosphate [periplasm] => 3 Sodium [cytosol] + Phosphate [cytosol]
   Genes: k79_51_33
   MetaNetX MNXR102874

126. L-Prolinylglycine (Pro-Gly) transport via ABC system (periplasm)
   ATP [cytosol] + H2O [cytosol] + L-Prolinylglycine [periplasm] => ADP [cytosol] + H+ [cytosol] + Phosphate [cytosol] + L-Prolinylglycine [cytosol]
   Genes: (k79_83_18 and k79_83_19 and k79_83_20 and k79_83_21) or (k79_117_59 and k79_83_18 and k79_83_19 and k79_83_20 and k79_83_21) or (k79_70_21 and k79_83_18 and k79_83_19 and k79_83_20 and k79_83_21) or (k79_83_18 and k79_83_19 and k79_83_20 and k79_83_21 and k79_83_22)
   MetaNetX MNXR103190

127. L-proline transport via ABC system (periplasm)
   ATP [cytosol] + H2O [cytosol] + L-Proline [periplasm] => ADP [cytosol] + H+ [cytosol] + Phosphate [cytosol] + L-Proline [cytosol]
   Genes: k79_116_41 or k79_121_52 or k79_87_43 or k79_87_56 or (k79_106_11 and k79_2_6)
   Rhea 29815, 29816; MetaNetX MNXR103210

128. Pseudouridine transport via permease
   Pseudouridine [periplasm] => Pseudouridine [cytosol]
   Genes: k79_104_162

129. Putrescine transport via ABC system (periplasm), EC 3.6.3.31
   ATP [cytosol] + H2O [cytosol] + Putrescine [periplasm] => ADP [cytosol] + H+ [cytosol] + Phosphate [cytosol] + Putrescine [cytosol]
   Genes: k79_105_28 or k79_105_30 or (k79_105_30 and k79_121_22) or (k79_105_28 and k79_105_29 and k79_105_30) or (k79_105_29 and k79_121_23 and k79_83_65) or (k79_105_27 and k79_105_28 and k79_105_29 and k79_105_30) or (k79_105_28 and k79_105_29 and k79_105_30 and k79_121_25)
   Rhea 29995, 29996; MetaNetX MNXR103338

130. D-ribose transport via ABC system (periplasm), EC 3.6.3.17
   ATP [cytosol] + H2O [cytosol] + D-Ribose [periplasm] => ADP [cytosol] + H+ [cytosol] + Phosphate [cytosol] + D-Ribose [cytosol]
   Genes: k79_110_33 or k79_121_77
   Rhea 29903, 29904; MetaNetX MNXR104034

131. Salmochelin S4 transport via ABC system periplasm
   ATP [cytosol] + H2O [cytosol] + Salmochelin-S4 [cytosol] => ADP [cytosol] + H+ [cytosol] + Phosphate [cytosol] + Salmochelin-S4 [periplasm]
   Genes: k79_123_34 or k79_27_11
   MetaNetX MNXR104260

132. Sulfite transport via ABC system (periplasm)
   ATP [cytosol] + H2O [cytosol] + Sulfite [periplasm] => ADP [cytosol] + H+ [cytosol] + Phosphate [cytosol] + Sulfite [cytosol]
   Genes: k79_83_65 or (k79_37_58 and k79_90_45)
   MetaNetX MNXR104458

133. Sucrose transport via PEP:Pyr  (periplasm)
   Phosphoenolpyruvate [cytosol] + Sucrose [periplasm] => Pyruvate [cytosol] + Sucrose 6-phosphate [cytosol]
   Genes: k79_29_46 or (k79_83_73 and k79_83_75) or (k79_104_109 and k79_83_73 and k79_83_75)
   MetaNetX MNXR104643

134. D Tagatose transport via PEPPyr PTS periplasm
   Phosphoenolpyruvate [cytosol] + D-Tagatose [periplasm] => Pyruvate [cytosol] + D-Tagatose-1-phosphate [cytosol]
   Genes: k79_121_92 and k79_83_73
   MetaNetX MNXR104711

135. Thymidine transport in via proton symport (periplasm)
   H+ [periplasm] + Thymidine [periplasm] => H+ [cytosol] + Thymidine [cytosol]
   Genes: k79_104_162
   Rhea 29955, 29956; MetaNetX MNXR104818

136. L-threonine transport via ABC system (periplasm)
   ATP [cytosol] + H2O [cytosol] + L-Threonine [periplasm] => ADP [cytosol] + H+ [cytosol] + Phosphate [cytosol] + L-Threonine [cytosol]
   Genes: k79_109_86 or k79_121_52 or k79_123_29
   MetaNetX MNXR104849

137. Trinitrotoluene transport via diffusion  periplasm to cytosol  irreversible
   2 4 6 Trinitrotoluene [periplasm] => 2 4 6 Trinitrotoluene [cytosol]

138. Trehalose transport via PEP:Pyr PTS (periplasm), EC 2.7.1.69
   Phosphoenolpyruvate [cytosol] + Trehalose [periplasm] => Pyruvate [cytosol] + Alpha,alpha'-Trehalose 6-phosphate [cytosol]
   Genes: (k79_121_63 and k79_83_75) or (k79_83_73 and k79_83_75) or (k79_121_63 and k79_83_73 and k79_83_75)
   MetaNetX MNXR104931

139. Uric acid transporter
   H+ [periplasm] + Urate [periplasm] => H+ [cytosol] + Urate [cytosol]
   Genes: k79_101_7

140. Uracil transport in via proton symport (periplasm)
   H+ [periplasm] + Uracil [periplasm] => H+ [cytosol] + Uracil [cytosol]
   Genes: k79_101_7 or k79_37_24
   Rhea 29239, 29240; MetaNetX MNXR105148

141. Urea transport via facilitate diffusion (periplasm)
   Urea [periplasm] <=> Urea [cytosol]
   Rhea 32799, 32800; MetaNetX MNXR105156

142. Xanthine transport in via proton symport (periplasm)
   H+ [periplasm] + Xanthine [periplasm] => H+ [cytosol] + Xanthine [cytosol]
   Genes: k79_101_7 or k79_37_24
   Rhea 29663, 29664; MetaNetX MNXR105227

143. Xanthine reversible transport (periplasm)
   Xanthine [periplasm] <=> Xanthine [cytosol]
   MetaNetX MNXR105226

144. D-xylose transport via ABC system (periplasm)
   ATP [cytosol] + H2O [cytosol] + D-Xylose [periplasm] => ADP [cytosol] + H+ [cytosol] + Phosphate [cytosol] + D-Xylose [cytosol]
   Genes: k79_110_33
   Rhea 29899, 29900; MetaNetX MNXR105268

145. D-xylose transport in via proton symport (periplasm)
   H+ [periplasm] + D-Xylose [periplasm] => H+ [cytosol] + D-Xylose [cytosol]
   Genes: k79_103_30
   Rhea 28959, 28960; MetaNetX MNXR105271

146. Cadmium (Cd+2) transport out via proton antiport (periplasm)
   Cadmium [cytosol] + H+ [periplasm] + Potassium [periplasm] => Cadmium [periplasm] + H+ [cytosol] + Potassium [cytosol]
   Genes: k79_104_148
   MetaNetX MNXR96498

147. Ammonium transport out via K+ antiport (periplasm)
   Potassium [cytosol] + Ammonium [periplasm] => Potassium [periplasm] + Ammonium [cytosol]
   Genes: k79_123_24
   MetaNetX MNXR101952

148. Cobalt transport out via proton antiporter (periplasm)
   Co2+ [cytosol] + H+ [periplasm] + Potassium [periplasm] => Co2+ [periplasm] + H+ [cytosol] + Potassium [cytosol]
   Genes: k79_104_148
   MetaNetX MNXR96822

149. Iron(II) transport out via antiport (periplasm)
   Fe2+ [cytosol] + H+ [periplasm] + Potassium [periplasm] => Fe2+ [periplasm] + H+ [cytosol] + Potassium [cytosol]
   Genes: k79_104_148
   MetaNetX MNXR99507

150. Iron (II) transport via ABC system (GTP) (periplasm)
   Fe2+ [periplasm] + GTP [cytosol] + H2O [cytosol] => Fe2+ [cytosol] + GDP [cytosol] + H+ [cytosol] + Phosphate [cytosol]
   Genes: k79_44_81 or k79_78_1
   MetaNetX MNXR99502

151. Nickel transport out via antiport (periplasm)
   H+ [periplasm] + Potassium [periplasm] + Nickel [cytosol] => H+ [cytosol] + Potassium [cytosol] + Nickel [periplasm]
   Genes: k79_104_148
   MetaNetX MNXR101957

152. Zinc transport out via antiport (periplasm)
   H+ [periplasm] + Potassium [periplasm] + Zinc [cytosol] => H+ [cytosol] + Potassium [cytosol] + Zinc [periplasm]
   Genes: k79_104_148
   MetaNetX MNXR105279

153. D-carnitine transport via ABC system (periplasm)
   ATP [cytosol] + D-Carnitine [periplasm] + H2O [cytosol] => ADP [cytosol] + D-Carnitine [cytosol] + H+ [cytosol] + Phosphate [cytosol]
   Genes: k79_121_52 or k79_87_43
   MetaNetX MNXR96902

154. L-carnitine/D-carnitine antiporter (periplasm)
   D-Carnitine [cytosol] + L-Carnitine [periplasm] => D-Carnitine [periplasm] + L-Carnitine [cytosol]
   MetaNetX MNXR96909

155. Chromate transport via ABC system (periplasm)
   ATP [cytosol] + Chromate [periplasm] + H2O [cytosol] => ADP [cytosol] + Chromate [cytosol] + H+ [cytosol] + Phosphate [cytosol]
   Genes: k79_83_65 or (k79_37_58 and k79_90_45)
   MetaNetX MNXR96912

156. Chromate transport out via proton antiport (cytoplasm to periplasm)
   Chromate [cytosol] + H+ [periplasm] => Chromate [periplasm] + H+ [cytosol]
   Genes: k79_92_30
   MetaNetX MNXR96913

157. L-cysteine export via ABC system (cytoplasm to periplasm), EC 3.6.3.21
   ATP [cytosol] + L-Cysteine [cytosol] + H2O [cytosol] => ADP [cytosol] + L-Cysteine [periplasm] + H+ [cytosol] + Phosphate [cytosol]
   Genes: (k79_123_35 and k79_90_96) or (k79_27_10 and k79_90_96) or (k79_50_38 and k79_90_96)
   Rhea 29783, 29784; MetaNetX MNXR97026

158. L-cysteine uptake via ABC system (periplasm), EC 3.6.3.21
   ATP [cytosol] + L-Cysteine [periplasm] + H2O [cytosol] => ADP [cytosol] + L-Cysteine [cytosol] + H+ [cytosol] + Phosphate [cytosol]
   Genes: (k79_118_50 and k79_2_6 and k79_50_9) or (k79_118_50 and k79_50_10 and k79_50_9)
   Rhea 29783, 29784; MetaNetX MNXR97025

159. Formate transport via proton symport (uptake only, periplasm)
   Formate [periplasm] + H+ [periplasm] => Formate [cytosol] + H+ [cytosol]
   Genes: k79_73_103
   MetaNetX MNXR99621

160. Formate transport via diffusion (cytoplasm to periplasm)
   Formate [cytosol] => Formate [periplasm]
   Genes: k79_73_103
   Rhea 29679, 29680; MetaNetX MNXR99620

161. Glycine betaine transport via ABC system (periplasm)
   ATP [cytosol] + Glycine betaine [periplasm] + H2O [cytosol] => ADP [cytosol] + Glycine betaine [cytosol] + H+ [cytosol] + Phosphate [cytosol]
   Genes: k79_104_157 or k79_116_41 or k79_121_78 or k79_70_5 or k79_70_54 or k79_87_43
   Rhea 32783, 32784; MetaNetX MNXR100314

162. Glycine betaine transport via proton antiport (periplasm)
   Glycine betaine [cytosol] + H+ [periplasm] => Glycine betaine [periplasm] + H+ [cytosol]

163. Glutathione export via ABC system (cytoplasm to periplasm)
   ATP [cytosol] + Reduced glutathione [cytosol] + H2O [cytosol] => ADP [cytosol] + Reduced glutathione [periplasm] + H+ [cytosol] + Phosphate [cytosol]
   Genes: k79_27_11 or (k79_123_35 and k79_90_96) or (k79_27_10 and k79_90_96) or (k79_50_38 and k79_90_96)
   Rhea 29787, 29788; MetaNetX MNXR100447

164. Reduced glutathione via ABC system (periplasm)
   ATP [cytosol] + Reduced glutathione [periplasm] + H2O [cytosol] => ADP [cytosol] + Reduced glutathione [cytosol] + H+ [cytosol] + Phosphate [cytosol]
   Genes: (k79_117_59 and k79_70_23 and k79_70_25 and k79_83_21) or (k79_12_81 and k79_70_23 and k79_83_21 and k79_83_22) or (k79_70_23 and k79_70_25 and k79_83_21 and k79_83_22)
   Rhea 29787, 29788; MetaNetX MNXR100448

165. L-isoleucine transport via ABC system (periplasm)
   ATP [cytosol] + H2O [cytosol] + L-Isoleucine [periplasm] => ADP [cytosol] + H+ [cytosol] + L-Isoleucine [cytosol] + Phosphate [cytosol]
   Genes: k79_101_51 or k79_109_86 or k79_121_52 or k79_123_29 or (k79_106_11 and k79_2_6)
   Rhea 29819, 29820; MetaNetX MNXR100821

166. L-isoleucine transport out via proton antiport (periplasm)
   H+ [periplasm] + L-Isoleucine [cytosol] => H+ [cytosol] + L-Isoleucine [periplasm]
   Genes: k79_90_100

167. L-isoleucine reversible transport via proton symport (periplasm)
   H+ [periplasm] + L-Isoleucine [periplasm] => H+ [cytosol] + L-Isoleucine [cytosol]
   Genes: k79_104_191
   MetaNetX MNXR100822

168. L-leucine transport via ABC system (periplasm)
   ATP [cytosol] + H2O [cytosol] + L-Leucine [periplasm] => ADP [cytosol] + H+ [cytosol] + L-Leucine [cytosol] + Phosphate [cytosol]
   Genes: k79_101_51 or k79_109_86 or k79_121_52 or k79_123_29 or k79_87_56 or (k79_106_11 and k79_2_6)
   Rhea 29807, 29808; MetaNetX MNXR101054

169. L-leucine transport out via proton antiport (periplasm)
   H+ [periplasm] + L-Leucine [cytosol] => H+ [cytosol] + L-Leucine [periplasm]
   Genes: k79_90_100

170. L-leucine reversible transport via proton symport (periplasm)
   H+ [periplasm] + L-Leucine [periplasm] => H+ [cytosol] + L-Leucine [cytosol]
   Genes: k79_104_191
   MetaNetX MNXR101055

171. L-methionine transport via ABC system (periplasm)
   ATP [cytosol] + H2O [cytosol] + L-Methionine [periplasm] => ADP [cytosol] + H+ [cytosol] + L-Methionine [cytosol] + Phosphate [cytosol]
   Genes: (k79_106_11 and k79_2_6) or (k79_29_29 and k79_29_30) or (k79_29_29 and k79_29_30 and k79_29_31) or (k79_29_30 and k79_29_31 and k79_87_43) or (k79_87_43 and k79_87_44 and k79_87_45)
   Rhea 29779, 29780; MetaNetX MNXR101489

172. L-methionine tranport out via proton antiport (periplasm)
   H+ [periplasm] + L-Methionine [cytosol] => H+ [cytosol] + L-Methionine [periplasm]
   Genes: k79_90_100

173. Manganese transport in via permease (no H+)
   Manganese [cytosol] => Manganese [periplasm]
   Genes: k79_37_2

174. Manganese (Mn+2) transport in via proton symport (periplasm)
   H+ [periplasm] + Manganese [periplasm] => H+ [cytosol] + Manganese [cytosol]
   Genes: k79_121_75
   Rhea 29007, 29008; MetaNetX MNXR101681

175. Protoheme transport via ABC system  periplasm to cytosol
   ATP [cytosol] + H2O [cytosol] + Protoheme [periplasm] => ADP [cytosol] + H+ [cytosol] + Protoheme [cytosol] + Phosphate [cytosol]
   Genes: k79_60_64

176. Protoheme transport via ABC system (periplasm), EC 3.6.3.41
   ATP [cytosol] + H2O [cytosol] + Protoheme [cytosol] => ADP [cytosol] + H+ [cytosol] + Protoheme [periplasm] + Phosphate [cytosol]
   Rhea 19261, 19262; MetaNetX MNXR102624

177. Spermidine transport via ABC system (periplasm), EC 3.6.3.31
   ATP [cytosol] + H2O [cytosol] + Spermidine [periplasm] => ADP [cytosol] + H+ [cytosol] + Phosphate [cytosol] + Spermidine [cytosol]
   Genes: k79_105_28 or (k79_105_30 and k79_121_22) or (k79_105_29 and k79_121_23 and k79_83_65) or (k79_105_27 and k79_105_28 and k79_105_29 and k79_105_30)
   Rhea 29999, 30000; MetaNetX MNXR104494

178. Spermidine transport out via proton antiport (periplasm)
   H+ [periplasm] + Spermidine [cytosol] => H+ [cytosol] + Spermidine [periplasm]
   Rhea 28735, 28736; MetaNetX MNXR104497

179. L-valine transport via ABC system (periplasm)
   ATP [cytosol] + H2O [cytosol] + L-Valine [periplasm] => ADP [cytosol] + H+ [cytosol] + Phosphate [cytosol] + L-Valine [cytosol]
   Genes: k79_101_51 or k79_109_86 or k79_121_52 or k79_123_29 or (k79_106_11 and k79_2_6)
   Rhea 29803, 29804; MetaNetX MNXR105187

180. L-valine transport out via proton antiport (periplasm)
   H+ [periplasm] + L-Valine [cytosol] => H+ [cytosol] + L-Valine [periplasm]
   Genes: k79_90_100

181. L-valine reversible transport via proton symport (periplasm)
   H+ [periplasm] + L-Valine [periplasm] => H+ [cytosol] + L-Valine [cytosol]
   Genes: k79_104_191
   MetaNetX MNXR105188

Subsystem: Transport, Inner Membrane